L-lysine biosynthesis V in an organism or community that the file does not name
Subsystem of GCA_006742065.1 (dienerlab/2026_strain_course), a genome-scale metabolic model of an organism or community that the file does not name. It holds 4 reactions and 9 genes.

1. acetyl-CoA:2-oxoglutarate C-acetyltransferase (thioester-hydrolysing, carboxymethyl forming), EC 2.3.3.14
   H+ + CoA + Homocitrate <-> H2O + 2-Oxoglutarate + Acetyl-CoA  (cytosol)
   Genes: AP019716_1_86 or AP019717_1_427

2. L-2-Aminoadipate:2-oxoglutarate aminotransferase, EC 2.6.1.39
   2-Oxoglutarate + L-2-Aminoadipate <-> L-Glutamate + 2-Oxoadipate  (cytosol)
   Genes: AP019716_1_2215 or AP019716_1_612 or AP019716_1_792

3. LysW-gamma-L-lysine:2-oxoglutarate 6-aminotransferase, EC 2.6.1.118
   L-Glutamate + C-terminal-L-glutamyl-gamma-L-alpha-aminoadipate semialdehyde(2-) <-> 2-Oxoglutarate + C-terminal-gamma-L-glutamyl-L-lysine group  (cytosol)
   Genes: AP019716_1_2213 or AP019716_1_2215 or AP019716_1_2355 or AP019716_1_2949

4. LysW-gamma-L-alpha-aminoadipate 6-semialdehyde:NADP+ 6-oxidoreductase (phosphorylating), EC 1.2.1.103
   H+ + NADPH + C-terminal-L-glutamyl-gamma-L-alpha-aminoadipate 6-phosphate(4-) -> Phosphate + NADP + C-terminal-L-glutamyl-gamma-L-alpha-aminoadipate semialdehyde(2-)  (cytosol)
   Genes: AP019716_1_2945

Genes: AP019716_1_86, AP019717_1_427, AP019716_1_2215, AP019716_1_612, AP019716_1_792, AP019716_1_2945, AP019716_1_2213, AP019716_1_2355, AP019716_1_2949